AGORA2 Bacillus cereus HuB4 4: Pentose and glucuronate interconversions
Organism: Bacillus cereus HuB4 4
14 reactions and 29 genes.

- L-arabinitol + NADP+ ⇌ L-arabinose + H+ + NADPH in the cytosol. L-arabinitol:NADP oxidoreductase (EC 1.1.1.21), encoded by IGM_RS00590 or IGM_RS22560 or IGM_RS27970.
- L-arabinose ⇌ L-Ribulose in the cytosol. L-arabinose isomerase (EC 5.3.1.4), encoded by IGM_RS17870 or IGM_RS16595.
- 2-Dehydro-3-deoxy-D-gluconate + ATP → 2-Dehydro-3-deoxy-D-gluconate 6-phosphate + ADP + H+ in the cytosol. 2-dehydro-3-deoxygluconokinase (EC 2.7.1.178, 2.7.1.45), encoded by IGM_RS03655.
- D-ribose ⇌ D-ribulose in the cytosol. D ribose aldose ketose isomerase, encoded by IGM_RS06640.
- GDP-L-gulose ⇌ GDP-L-galactose in the cytosol. GDP-L-gulose-epimerase, encoded by IGM_RS29410.
- phosphate + GDP-L-galactose ⇌ D-galactopyranose 1-phosphate + GDP + H+ in the cytosol. GDP-L-galactose phosphorylase, encoded by WP_000439309.1.
- L-Galactono-1,4-lactone + O2 ⇌ L-ascorbate + Hydrogen peroxide + H+ in the cytosol. L-Galactono-1,4-lactone:oxygen 3-oxidoreductase, encoded by WP_001228109.1 or WP_016077748.1.
- gamma-D-Galactonolactone + H2O ⇌ D-Galactonate + H+ in the cytosol. D-Galactono-1,4-lactone hydroxyacylhydrolase, encoded by WP_001254069.1.
- ATP + D-Galacturonate ⇌ ADP + D-Galacturonate 1-phosphate in the cytosol. ATP:D-galacturonate 1-phosphotransferase, encoded by WP_000106089.1 or IGM_RS17575 or WP_001080542.1 or WP_000537080.1 or IGM_RS16970 or IGM_RS16720.
- L-Ribulose 5-phosphate ⇌ L-Xylulose 5-phosphate in the cytosol. L-ribulose-5-phosphate 3-epimerase (EC 5.1.3.22, 5.-.-.-), encoded by 1053211.3.4284_38.peg.
- Undecaprenyl phosphate + UDP-D-galactose(2-) ⇌ alpha-D-Galactosyl-diphosphoundecaprenol + UMP in the cytosol. UDP galactose:undecaprenyl-phosphate galactose phosphotransferase, encoded by IGM_RS08370 or IGM_RS29460.
- UDP-N-acetyl-D-glucosaminouronate ⇌ UDP-N-acetyl-D-galactosaminuronic acid in the cytosol. UDP-N-acetyl-D-glucosaminuronate 4-epimerase, encoded by IGM_RS29410.
- H2O + 2 NAD+ + UDPglucose ⇌ 3 H+ + 2 NADH + UDP-D-glucuronate in the cytosol. UDPglucoseNAD+ oxidoreductase (EC 1.1.1.22), encoded by WP_000259078.1 or IGM_RS10895 or IGM_RS29415 or IGM_RS29055 or IGM_RS02125 or IGM_RS14140.
- aldehydo-D-xylose ⇌ D-xylulose in the cytosol. xylose isomerase (EC 5.3.1.5), encoded by IGM_RS26640 or WP_000103654.1.

Genes: IGM_RS00590, IGM_RS22560, IGM_RS27970, IGM_RS17870, IGM_RS16595, IGM_RS03655, IGM_RS06640, WP_000439309.1, IGM_RS29410, WP_001228109.1, WP_016077748.1, WP_001254069.1, WP_000106089.1, IGM_RS17575, WP_001080542.1, WP_000537080.1, IGM_RS16970, IGM_RS16720, 1053211.3.4284_38.peg, IGM_RS08370, IGM_RS29460, WP_000259078.1, IGM_RS10895, IGM_RS29415, IGM_RS29055, IGM_RS02125, IGM_RS14140, IGM_RS26640, WP_000103654.1